One subsystem of Path2Models BMID000000141958, a genome-scale metabolic model of Lacinutrix sp. (strain 5H-3-7-4): 1 reaction and 3 genes.
The model assigns no subsystems; reactions are grouped by the KEGG pathway of their KEGG reaction, so a group may be only a fragment of its pathway. Arrows are two-way because the pipeline did not curate directions.

1. (S)-3-hydroxyacyl-CoA:NAD+ oxidoreductase, EC 1.1.1.157, 1.1.1.35
   H(+) + NADH(2-) + 3-oxoadipyl-CoA(5-) <=> 3-hydroxyadipyl-CoA + NAD(+)  (intracellular)
   Genes: Lacal_1614 or Lacal_2946 or MetaCyc_GHSZ_2006_MONOMER

Genes: Lacal_1614, Lacal_2946, MetaCyc_GHSZ_2006_MONOMER

Subsystem: Caprolactam degradation